One subsystem of bin_086 (David-Lee86/min-com-choc), a genome-scale metabolic model of an organism or community that the file does not name: 3 reactions and 1 gene.

1. Formate:tetrahydrofolate ligase (ADP-forming)
   a tetrahydrofolate + ATP + formate => an N10-formyltetrahydrofolate + ADP + phosphate  (cytosol)
   Genes: bin_086_contig8_354657_357464_-

2. 5,10-Methenyltetrahydrofolate 5-hydrolase(decyclizing)
   a 5,10-methenyltetrahydrofolate + H2O <=> an N10-formyltetrahydrofolate + H+  (cytosol)
   Genes: bin_086_contig8_354657_357464_-

3. 5,10-methylenetetrahydrofolate:NADP+ oxidoreductase
   a 5,10-methylenetetrahydrofolate + NADP+ <=> a 5,10-methenyltetrahydrofolate + NADPH  (cytosol)
   Genes: bin_086_contig8_354657_357464_-

Subsystem: formate assimilation into 5,10-methylenetetrahydrofolate